# Lysolipid incorporation into ER PC(16:0/16:0) (PW002784)

Organism: Saccharomyces cerevisiae S288C
Source: YMDB

## Proteins
Choline kinase (CKI1, YLR133W, P20485); Glycerophosphodiester phosphodiesterase GDE1 (GDE1, YPL110C, Q02979); Cholinephosphotransferase 1 (CPT1, YNL130C, P17898); Choline-phosphate cytidylyltransferase (PCT1, YGR202C, P13259); Probable phospholipid-transporting ATPase DNF3 (DNF3, YMR162C, Q12674); Probable phospholipid-transporting ATPase DNF2 (DNF2, YDR093W, Q12675); Probable phospholipid-transporting ATPase DNF1 (DNF1, YER166W, P32660); Phosphatidylethanolamine N-methyltransferase (PEM1, YGR157W, P05374); Methylene-fatty-acyl-phospholipid synthase (OPI3, YJR073C, P05375); Lysophospholipase NTE1 (NTE1, YML059C, Q04958); Alkylphosphocholine resistance protein LEM3 (LEM3, YNL323W, P42838); A0A0D4 (A0A0D4); Uncharacterized protein YNR048W (CRF1, YNR048W, P53740)

## Metabolites
Glycerol 3-phosphate; Citicoline; Adenosine triphosphate; Phosphorylcholine; S-Adenosylhomocysteine; Pyrophosphate; Choline; Cytidine triphosphate; S-Adenosylmethionine; Glycerophosphocholine; Cytidine monophosphate; S-Adenosyl-L-methionine; sn-Glycero-3-phosphocholine; hydron; water; phosphate; ADP; DG(16:0/16:0/0:0); PA(16:0/16:1(9Z)); PC(16:0/0:0); PC(16:0/16:0); PE(16:0/0:0); PE(16:0/16:0); PI(16:0/16:0); PS(16:0/16:0); Lyso-PI(16:0/0:0); Lyso-PI(0:0/16:0); Lyso-PS(16:0/0:0)2-azaniumyl-3-{[3-(hexadecanoyloxy)-2-hydroxypropyl phosphono]oxy}propanoateC22H43NO9P; Lyso-PS(0:0/16:0)2-azaniumyl-3-{[2-(hexadecanoyloxy)-3-hydroxypropyl phosphono]oxy}propanoateC22H43NO9P; PE-NMe2(16:0/16:0); PE-NMe(16:0/16:0)

## Reactions of these enzymes among the pathway's metabolites
1. Glycerophosphocholine + water => hydron + Glycerol 3-phosphate + Choline; enzyme: Glycerophosphodiester phosphodiesterase GDE1 (GDE1)
2. Choline + Adenosine triphosphate => ADP + hydron + Phosphorylcholine; enzyme: Choline kinase (CKI1)
3. Phosphorylcholine + Cytidine triphosphate + hydron => Citicoline + Pyrophosphate; enzyme: Choline-phosphate cytidylyltransferase (PCT1)
4. Citicoline + DG(16:0/16:0/0:0) => PC(16:0/16:0) + Cytidine monophosphate + hydron; enzyme: Cholinephosphotransferase 1 (CPT1)
5. Choline + Adenosine triphosphate => Adenosine diphosphate + Hydrogen Ion + Phosphorylcholine; enzyme: Choline kinase (CKI1)
6. PE(16:0/16:0) => PC(16:0/16:0); enzyme: Phosphatidylethanolamine N-methyltransferase (PEM1)
7. PE(16:0/16:0) + S-Adenosyl-L-methionine => PE-NMe(16:0/16:0) + hydron + S-Adenosylhomocysteine; enzyme: Phosphatidylethanolamine N-methyltransferase (PEM1)
8. PE-NMe(16:0/16:0) + S-Adenosyl-L-methionine => PE-NMe2(16:0/16:0) + S-Adenosylhomocysteine + hydron; enzyme: Methylene-fatty-acyl-phospholipid synthase (OPI3)
9. PE-NMe2(16:0/16:0) + S-Adenosyl-L-methionine => S-Adenosylhomocysteine + hydron + PC(16:0/16:0); enzyme: Methylene-fatty-acyl-phospholipid synthase (OPI3)
10. PE-NMe2(16:0/16:0) + S-Adenosylmethionine => S-Adenosylhomocysteine + Hydrogen Ion + PC(16:0/16:0); enzyme: Methylene-fatty-acyl-phospholipid synthase (OPI3)
11. PE-NMe(16:0/16:0) + S-Adenosylmethionine => PE-NMe2(16:0/16:0) + S-Adenosylhomocysteine + Hydrogen Ion; enzyme: Methylene-fatty-acyl-phospholipid synthase (OPI3)
12. PE(16:0/16:0) + S-Adenosylmethionine => PE-NMe(16:0/16:0) + Hydrogen Ion + S-Adenosylhomocysteine; enzyme: Phosphatidylethanolamine N-methyltransferase (PEM1)